AGORA2 Streptococcus parauberis KRS 02083: Peptide metabolism
Organism: Streptococcus parauberis KRS 02083
18 reactions and 3 genes.

reaction | equation | compartment | EC | gene rule | PMID
ALAASP1c: Hydrolysis of L-alanyl-L-aspartate | L-alanyl-L-aspartate + H2O <=> L-alanine + L-aspartate | cytosol | 3.4.11.23 | (WP_003104772.1 or SPJ1_RS04725) or SPJ1_RS07925 | -
ALAGLN1c: Hydrolysis of L-alanyl-L-glutamine | L-alanyl-L-glutamine + H2O <=> L-alanine + L-glutamine | cytosol | 3.4.11.23 | (SPJ1_RS04725 or WP_003104772.1) or SPJ1_RS07925 | -
ALAGLU1c: Hydrolysis of L-alanyl-L-glutamate | L-alanyl-L-glutamate + H2O <=> L-alanine + L-glutamate | cytosol | 3.4.11.23 | (SPJ1_RS04725 or WP_003104772.1) or SPJ1_RS07925 | -
ALAGLY1c: Hydrolysis of L-alanylglycine | L-alanylglycine + H2O <=> L-alanine + Glycine | cytosol | 3.4.11.23 | (WP_003104772.1 or SPJ1_RS04725) or SPJ1_RS07925 | -
ALAHIS1c: Hydrolysis of L-alanyl-L-histidine | L-alanyl-L-histidine + H2O <=> L-alanine + L-histidine | cytosol | 3.4.11.23 | (SPJ1_RS04725 or WP_003104772.1) or SPJ1_RS07925 | -
ALALEU1c: Hydrolysis of L-alanyl-L-leucine | L-alanyl-L-leucine + H2O <=> L-alanine + L-leucine | cytosol | 3.4.11.23 | (SPJ1_RS04725 or WP_003104772.1) or SPJ1_RS07925 | -
ALATHR1c: Hydrolysis of L-alanyl-L-threonine | L-alanyl-L-threonine + H2O <=> L-alanine + L-threonine | cytosol | 3.4.11.23 | (WP_003104772.1 or SPJ1_RS04725) or SPJ1_RS07925 | -
METALA1c: Hydrolysis of L-methionyl-L-alanine | H2O + L-methionyl-L-alanine <=> L-alanine + L-methionine | cytosol | 3.4.11.23 | (SPJ1_RS04725 or WP_003104772.1) or SPJ1_RS07925 | -
GLYMET1c: Hydrolysis of Glycyl-L-methionine | Glycyl-L-methionine + H2O <=> Glycine + L-methionine | cytosol | 3.4.11.23 | (SPJ1_RS04725 or WP_003104772.1) or SPJ1_RS07925 | -
GLYASN1c: Hydrolysis of Glycyl-L-asparagine | Glycyl-L-asparagine + H2O <=> L-asparagine + Glycine | cytosol | 3.4.11.23 | (WP_003104772.1 or SPJ1_RS04725) or SPJ1_RS07925 | -
GLYASP1c: Hydrolysis of Glycyl-L-aspartate | Glycyl-L-aspartate + H2O <=> L-aspartate + Glycine | cytosol | 3.4.11.23 | (SPJ1_RS04725 or WP_003104772.1) or SPJ1_RS07925 | -
GLYGLN1c: Hydrolysis of Glycyl-L-glutamine | Glycyl-L-glutamine + H2O <=> L-glutamine + Glycine | cytosol | 3.4.11.23 | (WP_003104772.1 or SPJ1_RS04725) or SPJ1_RS07925 | -
GLYGLU1c: Hydrolysis of Glycyl-L-glutamate | Glycyl-L-glutamate + H2O <=> L-glutamate + Glycine | cytosol | 3.4.11.23 | (WP_003104772.1 or SPJ1_RS04725) or SPJ1_RS07925 | -
GLYLEUHYDROc: Hydrolysis of Glycylleucine | Glycylleucine + H2O <=> Glycine + L-leucine | cytosol | 3.4.11.2 | (WP_003104772.1 or SPJ1_RS04725) or SPJ1_RS07925 | -
GLYPHEHYc: Hydrolysis of Glycylphenylalanine | Glycylphenylalanine + H2O <=> Glycine + L-phenylalanine | cytosol | 3.4.11.2 | (SPJ1_RS04725 or WP_003104772.1) or SPJ1_RS07925 | -
GLYPROPRO1c: Hydrolysis of Prolylglycine | Glycylproline + H2O <=> Glycine + L-proline | cytosol | 3.4.13.18 | (SPJ1_RS04725 or WP_003104772.1) or SPJ1_RS07925 | -
GLYTYR1c: Hydrolysis of Glycyl-L-tyrosine | Glycyl-L-tyrosine + H2O <=> Glycine + L-tyrosine | cytosol | 3.4.11.23 | (SPJ1_RS04725 or WP_003104772.1) or SPJ1_RS07925 | -
AMPTASEGC: Gly-Cys aminopeptidase | Gly-Cys + H2O => L-cysteine + Glycine | cytosol | - | (SPJ1_RS04725 or WP_003104772.1) or SPJ1_RS07925 | -

Genes: WP_003104772.1, SPJ1_RS04725, SPJ1_RS07925